A KEGG organism pathway
Organism: Microbulbifer sp. GL-2 (Prokaryotes > Bacteria > other Gammaproteobacteria > Microbulbifer)
Derived from the reference map by orthology, which does not show that the pathway is active here.

Interactions and regulation (reference wiring, genes placed by orthology):
vfr/GL2_34250 [crp]/GL2_07230 [crp] induces expression of np20.

Genes:
hfq (GL2_10970): RNA-binding protein Hfq [K03666]
trpE (GL2_09290): anthranilate synthase component 1 [K01657; EC 4.1.3.27]
trpG (GL2_09270): glutamine amidotransferase [K01658; EC 4.1.3.27]
GL2_30240: phospho-2-dehydro-3-deoxyheptonate aldolase [K01626; EC 2.5.1.54]
GL2_32810: phospho-2-dehydro-3-deoxyheptonate aldolase [K01626; EC 2.5.1.54]
GL2_32500: glutamate decarboxylase [K01580; EC 4.1.1.15]
GL2_41020: hypothetical protein [K20276]
fadD1 (GL2_28990): long-chain-fatty-acid--CoA ligase [K01897; EC 6.2.1.3]
GL2_33370: acyl-CoA synthetase [K01897; EC 6.2.1.3]
GL2_39320: acyl-CoA synthetase [K01897; EC 6.2.1.3]
GL2_22280: long-chain acyl-CoA synthetase [K01897; EC 6.2.1.3]
GL2_34250: transcriptional regulator [K10914]
GL2_07230: hypothetical protein [K10914]
vfr (GL2_09230): cyclic AMP receptor-like protein [K10914]
np20 (GL2_36960): transcriptional regulator [K09823]
ribA (GL2_19500): GTP cyclohydrolase-2 [K01497; EC 3.5.4.25]
ribD (GL2_19420): riboflavin biosynthesis protein RibD [K11752; EC 3.5.4.26, 1.1.1.193]
GL2_18320: membrane protein [K09936]
yidC (GL2_13740): membrane protein insertase YidC [K03217]
GL2_14580: extracellular protease [K14645; EC 3.4.21.-]
GL2_16710: hypothetical protein [K14645; EC 3.4.21.-]
secE (GL2_08780): protein translocase subunit SecE [K03073]
secG (GL2_21180): protein-export membrane protein SecG [K03075]
secY (GL2_08210): protein translocase subunit SecY [K03076]
GL2_38220: preprotein translocase subunit YajC [K03210]
secA (GL2_24110): protein translocase subunit SecA [K03070; EC 7.4.2.8]
ftsY (GL2_14760): signal recognition particle receptor FtsY [K03110]
secB (GL2_15690): protein-export protein SecB [K03071]
ffh (GL2_00840): signal recognition particle protein [K03106; EC 3.6.5.4]

Compounds on the reference map, across all species:
Oxygen; Orthophosphate; Sulfate; Succinate semialdehyde; 4-Aminobutanoate; L-Noradrenaline; L-Adrenaline; L-Fucose; N-Butyryl-L-homoserine lactone; N-(3-Oxooctanoyl)homoserine lactone; N-Heptanoylhomoserine lactone; N-(3-Hydroxy-7-cis-tetradecenoyl)homoserine lactone; 2-Heptyl-3-hydroxy-quinolone; AI-2; 3',5'-Cyclic diGMP; CAI-1; N-Acyl-L-homoserine lactone; cis-11-Methyl-2-dodecenoic acid; 2-Heptyl-4(1H)-quinolone; N-(4-Coumaroyl)-L-homoserine lactone; (4S)-4-Hydroxy-5-phosphooxypentane-2,3-dione; N-(3-Hydroxybutanoyl)-L-homoserine lactone; N-Hexanoyl-L-homoserine lactone; N-(3-Oxohexanoyl)-L-homoserine lactone; N-Octanoyl-L-homoserine lactone; N-3-Hydroxyoctanoyl-L-homoserine lactone; N-3-Oxo-dodecanoyl-L-homoserine lactone; cis-2-Dodecenoic acid; AIP-1; CSP; CSP; Blp; SHP2; SHP3; cCF10; iCF10; cAD1; iAD1; ComX pheromone; PhrA pentapeptide; PhrC pentapeptide; PhrE pentapeptide; PhrF pentapeptide; PhrG pentapeptide; PhrH pentapeptide; PhrK pentapeptide; NprX peptide; PapR peptide; AIP-2; AIP-3; AIP-4; AgrD peptide; AgrD1 peptide; GBAP; R-THMF

The pathway described above: Quorum sensing - Microbulbifer sp. GL-2
KEGG pathway micz02024
Class: Cellular Processes > Cellular community - prokaryotes

Quorum sensing (QS) is a regulatory system that allows bacteria to share information about cell density and adjust gene expression accordingly. All QS bacteria produce and release chemical signal molecules called autoinducers (AIs) that increase in concentration as a function of cell density. The most commonly studied AIs belong to one of the following three categories: acylated homoserine lactones, also referred to as AI-1, used by Gram-negative bacteria; peptide signals, used by Gram-positive bacteria; and AI-2, used by both Gram-negative and Gram-positive bacteria. QS can be divided into at least 4 steps: production of AIs by the bacterial cell; release of AIs, either actively or passively, into the surrounding environment; recognition of AIs by specific receptors; and leading to changes in gene regulation once they exceed a threshold concentration. The processes controlled by QS include virulence, competence, conjugation, antibiotic production, motility, sporulation, and biofilm formation.

Related pathways:
Flagellar assembly
